One subsystem of Latilactobacillus_curvatus_ELA204092__testmultiplegenomes.RAST.fbamodel (TheMEMOLab/SalmonMicrobialGenomeAtlas_SMGA), a genome-scale metabolic model of Latilactobacillus curvatus: 3 reactions and 4 genes.
The model file names no subsystems; reactions are grouped by the subsystem or pathway that their identifiers have in BiGG, VMH, KEGG or MetaCyc, so a group may be only a fragment of its pathway.

- 2,5-Diaminopyrimidine nucleoside triphosphate <-> 2,5-Diamino-6-(5'-triphosphoryl-3',4'-trihydroxy-2'-oxopentyl)- amino-4-oxopyrimidine in the cytosol_0. 2 5 Diaminopyrimidine nucleoside triphosphate mutase (EC 3.5.4.16), encoded by Latilactobacillus_curvatus_ELA204092__testmultiplegenomes.RAST.CDS.640 or Latilactobacillus_curvatus_ELA204092__testmultiplegenomes.RAST.CDS.639.
- 2,5-Diamino-6-(5'-triphosphoryl-3',4'-trihydroxy-2'-oxopentyl)- amino-4-oxopyrimidine -> H2O + 7,8-Dihydroneopterin 3'-triphosphate in the cytosol_0. 2 Amino 4 hydroxy 6 erythro 1 2 3 trihydroxypropyl dihydropteridine triphosphate hydrolase (EC 3.5.4.16), encoded by Latilactobacillus_curvatus_ELA204092__testmultiplegenomes.RAST.CDS.1438.
- ATP + L-Glutamate + Dihydropteroate -> ADP + Phosphate + H+ + Dihydrofolate in the cytosol_0. 7,8-dihydropteroate:L-glutamate ligase (ADP-forming) (EC 6.3.2.12, 6.3.2.17), encoded by Latilactobacillus_curvatus_ELA204092__testmultiplegenomes.RAST.CDS.1475 and Latilactobacillus_curvatus_ELA204092__testmultiplegenomes.RAST.CDS.1475.

Subsystem: Folate biosynthesis